# O-Antigen nucleotide sugar biosynthesis - Burkholderia humptydooensis 2002721687
KEGG pathway bul00541
Organism: Burkholderia humptydooensis 2002721687 (Prokaryotes > Bacteria > Betaproteobacteria > Burkholderia)
Projected from a reference pathway through KEGG orthologs, so not all of it need apply to this organism.
Class: Metabolism > Glycan biosynthesis and metabolism

The O-antigen is a repetitive glycan polymer with a repeat unit of two to six sugar residues, and comprises the outermost and immunogenic domain of the lipopolysaccharide (map00540). Most of the sugar residues are derived from nucleotide sugars and the genes for their biosynthesis seem to be well conserved among Gram-negative bacterial species. They include UDP-sugars synthesized from Glc-1P via UDP-Glc or from GlcNAc-1P via UDP-GlcNAc, GDP-sugars synthesized from Fru-6P via GDP-Man, and dTDP-sugars and CDP-sugars synthesized from Glc-1P via dTDP-Glc and CDP-Glc, respectively. CMP-sugars are also synthesized from UDP-GlcNAc. The O-antigen nucleotide sugar biosynthesis genes often form gene clusters with glycosyltransferase genes and other processing genes such as for translocation and polymerization.

ADP-LDmanHep biosynthesis, sedoheptulose-7P => ADP-LDmanHep (module M00064, complete in this genome):
1) Sedoheptulose 7-phosphate <=> D-glycero-beta-D-manno-Heptose 7-phosphate (R05645, EC 5.3.1.28). Catalysed by D-sedoheptulose 7-phosphate isomerase: BW21_366.
2) D-glycero-beta-D-manno-Heptose 7-phosphate => D-glycero-beta-D-manno-Heptose 1,7-bisphosphate. ATP + D-glycero-beta-D-manno-Heptose 7-phosphate <=> ADP + D-glycero-beta-D-manno-Heptose 1,7-bisphosphate (R05646, EC 2.7.1.167). Catalysed by D-glycero-beta-D-manno-heptose-7-phosphate kinase: rfaE1 (BW21_1244).
3) D-glycero-beta-D-manno-Heptose 1,7-bisphosphate => D-glycero-beta-D-manno-Heptose 1-phosphate. D-glycero-beta-D-manno-Heptose 1,7-bisphosphate + H2O <=> D-glycero-beta-D-manno-Heptose 1-phosphate + Orthophosphate (R05647, EC 3.1.3.82). Catalysed by D-glycero-D-manno-heptose 1,7-bisphosphate phosphatase: BW21_3271.
4) D-glycero-beta-D-manno-Heptose 1-phosphate => ADP-D-glycero-beta-D-manno-heptose. ATP + D-glycero-beta-D-manno-Heptose 1-phosphate <=> Diphosphate + ADP-D-glycero-beta-D-manno-heptose (R05644, EC 2.7.7.70). Catalysed by D-glycero-beta-D-manno-heptose 1-phosphate adenylyltransferase: rfaE2 (BW21_3489).
5) ADP-D-glycero-beta-D-manno-heptose <=> ADP-L-glycero-beta-D-manno-heptose (R05176, EC 5.1.3.20). Catalysed by ADP-L-glycero-D-manno-heptose 6-epimerase: rfaD (BW21_1245).

CMP-KDO biosynthesis, ribulose-5P => CMP-KDO (module M00063, complete in this genome):
1) D-Ribulose 5-phosphate <=> D-Arabinose 5-phosphate. D-Arabinose 5-phosphate <=> D-Ribulose 5-phosphate (R01530, EC 5.3.1.13). Catalysed by arabinose-5-phosphate isomerase: BW21_3358, BW21_929.
2) D-Arabinose 5-phosphate => 3-Deoxy-D-manno-octulosonate 8-phosphate. 3-Deoxy-D-manno-octulosonate 8-phosphate + Orthophosphate <=> Phosphoenolpyruvate + D-Arabinose 5-phosphate + H2O (R03254, EC 2.5.1.55). Catalysed by 2-dehydro-3-deoxyphosphooctonate aldolase (KDO 8-P synthase): kdsA (BW21_1512), kdsA (BW21_927).
3) 3-Deoxy-D-manno-octulosonate 8-phosphate => 3-Deoxy-D-manno-octulosonate. 3-Deoxy-D-manno-octulosonate 8-phosphate + H2O <=> 3-Deoxy-D-manno-octulosonate + Orthophosphate (R03350, EC 3.1.3.45). Catalysed by 3-deoxy-D-manno-octulosonate 8-phosphate phosphatase (KDO 8-P phosphatase): BW21_3359, BW21_928.
4) 3-Deoxy-D-manno-octulosonate => CMP-3-deoxy-D-manno-octulosonate. CTP + 3-Deoxy-D-manno-octulosonate <=> Diphosphate + CMP-3-deoxy-D-manno-octulosonate (R03351, EC 2.7.7.38). Catalysed by 3-deoxy-manno-octulosonate cytidylyltransferase (CMP-KDO synthetase): kdsB (BW21_3086).

dTDP-L-Rha biosynthesis, Glc-1P => dTDP-L-Rha (module M00793, complete in this genome):
1) D-Glucose 1-phosphate => dTDP-glucose. dTTP + D-Glucose 1-phosphate <=> Diphosphate + dTDP-glucose (R02328, EC 2.7.7.24). Catalysed by glucose-1-phosphate thymidylyltransferase: rfbA (BW21_1011).
2) dTDP-glucose => dTDP-4-oxo-6-deoxy-D-glucose. dTDP-glucose <=> dTDP-4-oxo-6-deoxy-D-glucose + H2O (R06513, EC 4.2.1.46). Catalysed by dTDP-glucose 4,6-dehydratase: rfbB (BW21_1010).
3) dTDP-4-oxo-6-deoxy-D-glucose <=> dTDP-4-dehydro-beta-L-rhamnose (R06514, EC 5.1.3.13). Catalysed by dTDP-4-dehydrorhamnose 3,5-epimerase: rfbC (BW21_1012).
4) dTDP-4-dehydro-beta-L-rhamnose => dTDP-L-rhamnose. dTDP-L-rhamnose + NADP+ <=> dTDP-4-dehydro-beta-L-rhamnose + NADPH + H+ (R02777, EC 1.1.1.133). Catalysed by dTDP-4-dehydrorhamnose reductase: rfbD (BW21_1013).

GDP-6-deoxy-Tal biosynthesis, GDP-Man => GDP-6-deoxy-Tal (module M01019, complete in this genome):
1) GDP-mannose => GDP-4-dehydro-6-deoxy-D-mannose. GDP-mannose <=> GDP-4-dehydro-6-deoxy-D-mannose + H2O (R00888, EC 4.2.1.47). Catalysed by GDPmannose 4,6-dehydratase: gmd (BW21_3740), gmd (BW21_898).
2) GDP-4-dehydro-6-deoxy-D-mannose => GDP-6-deoxy-D-talose. GDP-6-deoxy-D-talose + NAD+ <=> GDP-4-dehydro-6-deoxy-D-mannose + NADH + H+ (R03396, EC 1.1.1.135). Catalysed by GDP-6-deoxy-D-talose 4-dehydrogenase: BW21_3742, BW21_899. Alternatively: GDP-6-deoxy-D-talose + NADP+ <=> GDP-4-dehydro-6-deoxy-D-mannose + NADPH + H+ (R03398, EC 1.1.1.135). Catalysed by GDP-6-deoxy-D-talose 4-dehydrogenase: BW21_3742, BW21_899.

Und-P-alpha-L-Ara4N biosynthesis, UDP-Glc => UDP-L-Ara4FN => Und-P-alpha-L-Ara4N (module M00761, partly present):
1) UDP-glucose => UDP-glucuronate. UDP-glucose + H2O + 2 NAD+ <=> UDP-glucuronate + 2 NADH + 2 H+ (R00286, EC 1.1.1.22). Catalysed by UDPglucose 6-dehydrogenase: BW21_1243, BW21_4696.
2) UDP-glucuronate => UDP-L-Ara4O. Reaction R07658. No gene is listed for this step.
3) UDP-L-Ara4O => UDP-L-Ara4N. Reaction R07659. No gene is listed for this step.
4) UDP-L-Ara4N => UDP-L-Ara4FN. Reaction R07660. No gene is listed for this step.
5) UDP-L-Ara4FN => Undecaprenyl phosphate alpha-L-Ara4FN. UDP-L-Ara4FN + di-trans,poly-cis-Undecaprenyl phosphate <=> Undecaprenyl phosphate alpha-L-Ara4FN + UDP (R07661, EC 2.4.2.53). Catalysed by undecaprenyl-phosphate 4-deoxy-4-formamido-L-arabinose transferase: BW21_1769.
6) Undecaprenyl phosphate alpha-L-Ara4FN => Undecaprenyl phosphate alpha-L-Ara4N. Undecaprenyl phosphate alpha-L-Ara4FN + H2O <=> Undecaprenyl phosphate alpha-L-Ara4N + Formate (R07662, EC 3.5.1.-). Catalysed by undecaprenyl phosphate-alpha-L-ara4FN deformylase: BW21_1766.

GDP-DDmanHep biosynthesis, sedoheptulose-7P => GDP-DDmanHep (module M01028, partly present):
1) Sedoheptulose 7-phosphate <=> D-glycero-alpha-D-manno-Heptose 7-phosphate (R09769, EC 5.3.1.28). Catalysed by D-sedoheptulose 7-phosphate isomerase: BW21_366.
2) D-glycero-alpha-D-manno-Heptose 7-phosphate => D-glycero-alpha-D-manno-Heptose 1,7-bisphosphate. Reaction R09770. No gene is listed for this step.
3) D-glycero-alpha-D-manno-Heptose 1,7-bisphosphate => D-glycero-alpha-D-manno-Heptose 1-phosphate. D-glycero-alpha-D-manno-Heptose 1,7-bisphosphate + H2O <=> D-glycero-alpha-D-manno-Heptose 1-phosphate + Orthophosphate (R09771, EC 3.1.3.83). Catalysed by D-glycero-D-manno-heptose 1,7-bisphosphate phosphatase: BW21_3271.
4) D-glycero-alpha-D-manno-Heptose 1-phosphate => GDP-D-glycero-alpha-D-manno-heptose. Reaction R09772. No gene is listed for this step.

Further reactions:
  CDP-4-dehydro-6-deoxy-D-glucose => CDP-4-dehydro-3,6-dideoxy-D-glucose. CDP-4-dehydro-3,6-dideoxy-D-glucose + NAD+ + H2O <=> CDP-4-dehydro-6-deoxy-D-glucose + NADH + H+ (R03391, EC 1.17.1.1). Catalysed by CDP-4-dehydro-6-deoxyglucose reductase, E3: BW21_3030.
  CDP-4-dehydro-6-deoxy-D-glucose => CDP-4-dehydro-3,6-dideoxy-D-glucose. CDP-4-dehydro-3,6-dideoxy-D-glucose + NADP+ + H2O <=> CDP-4-dehydro-6-deoxy-D-glucose + NADPH + H+ (R03392, EC 1.17.1.1). Catalysed by CDP-4-dehydro-6-deoxyglucose reductase, E3: BW21_3030.
  GDP-4-dehydro-6-deoxy-D-mannose => GDP-L-fucose. GDP-L-fucose + NADP+ <=> GDP-4-dehydro-6-deoxy-D-mannose + NADPH + H+ (R05692, EC 1.1.1.271). Catalysed by GDP-L-fucose synthase: BW21_2006.
  UDP-N-acetyl-alpha-D-glucosamine <=> UDP-N-acetyl-D-mannosamine (R00420, EC 5.1.3.14). Catalysed by UDP-N-acetylglucosamine 2-epimerase (non-hydrolysing): BW21_4509.
  D-Mannose 1-phosphate <=> GDP-mannose. GTP + D-Mannose 1-phosphate <=> Diphosphate + GDP-mannose (R00885, EC 2.7.7.13). Catalysed by mannose-1-phosphate guanylyltransferase / mannose-6-phosphate isomerase: BW21_3332, BW21_4694, BW21_891.
  D-Glucose 1-phosphate <=> UDP-glucose. UTP + D-Glucose 1-phosphate <=> Diphosphate + UDP-glucose (R00289, EC 2.7.7.9). Catalysed by UTP--glucose-1-phosphate uridylyltransferase: galU (BW21_2342), galU (BW21_3733), galU (BW21_5720), galU (BW21_930).
  N-Acetyl-alpha-D-glucosamine 1-phosphate => UDP-N-acetyl-alpha-D-glucosamine. UTP + N-Acetyl-alpha-D-glucosamine 1-phosphate <=> Diphosphate + UDP-N-acetyl-alpha-D-glucosamine (R00416, EC 2.7.7.23). Catalysed by bifunctional UDP-N-acetylglucosamine pyrophosphorylase / glucosamine-1-phosphate N-acetyltransferase: glmU (BW21_3567).

Compounds on the reference map, across all species:
UDP-glucose; UDP-N-acetyl-alpha-D-glucosamine; UDP-alpha-D-galactose; D-Fructose 6-phosphate; GDP-mannose; D-Glucose 1-phosphate; CMP-N-acetylneuraminate; UDP-glucuronate; UDP-N-acetyl-D-galactosamine; N-Acetylneuraminate; D-Mannose 6-phosphate; GDP-L-fucose; CDP-glucose; UDP-D-galacturonate; D-Mannose 1-phosphate; N-Acetyl-D-mannosamine; dTDP-4-dehydro-beta-L-rhamnose; dTDP-glucose; UDP-N-acetyl-D-mannosamine; CDP-4-dehydro-6-deoxy-D-glucose; GDP-4-dehydro-6-deoxy-D-mannose; CDP-abequose; UDP-L-iduronate; GDP-6-deoxy-D-talose; GDP-6-deoxy-D-mannose; dTDP-6-deoxy-beta-L-talose; dTDP-L-rhamnose; CDP-3,6-dideoxy-D-glucose; CDP-3,6-dideoxy-D-mannose; UDP-alpha-D-galactofuranose; dTDP-4-amino-4,6-dideoxy-D-glucose; CDP-4-dehydro-3,6-dideoxy-D-glucose; dTDP-4-amino-4,6-dideoxy-D-galactose; N-Acetyl-alpha-D-glucosamine 1-phosphate; UDP-N-acetyl-2-amino-2-deoxy-D-glucuronate; UDP-2-acetamido-4-dehydro-2,6-dideoxyglucose; UDP-2-acetamido-4-amino-2,4,6-trideoxy-alpha-D-glucose; dTDP-4-acetamido-4,6-dideoxy-D-glucose; UDP-N-acetyl-D-mannosaminouronate; dTDP-D-fucose; dTDP-4-oxo-6-deoxy-D-glucose; dTDP-3-oxo-6-deoxy-D-glucose; dTDP-3-amino-3,6-dideoxy-D-glucose; UDP-N-acetyl-D-galactosaminuronic acid; CDP-4-dehydro-3,6-dideoxy-D-glucose epimer; CDP-ascarylose; UDP-2,3-diacetamido-2,3-dideoxy-alpha-D-glucuronate; UDP-2,3-diacetamido-2,3-dideoxy-alpha-D-mannuronate; UDP-2-acetamido-2,6-dideoxy-beta-L-arabino-hexos-4-ulose; dTDP-3-amino-3,6-dideoxy-alpha-D-galactopyranose; dTDP-3-dehydro-6-deoxy-alpha-D-galactopyranose; UDP-4-amino-4,6-dideoxy-N-acetyl-beta-L-altrosamine; UDP-2,4-bis(acetamido)-2,4,6-trideoxy-beta-L-altropyranose; 2,4-Bis(acetamido)-2,4,6-trideoxy-beta-L-altropyranose; Pseudaminic acid; CMP-pseudaminic acid; dTDP-3-acetamido-3,6-dideoxy-alpha-D-galactopyranose; UDP-2-acetamido-3-amino-2,3-dideoxy-alpha-D-glucuronate; UDP-2-acetamido-2-deoxy-alpha-D-ribo-hex-3-uluronate; dTDP-4-acetamido-4,6-dideoxy-alpha-D-galactose; GDP-4-dehydro-3,6-dideoxy-alpha-D-mannose; GDP-beta-L-colitose; GDP-4-amino-4,6-dideoxy-alpha-D-mannose; GDP-4-acetamido-4,6-dideoxy-alpha-D-mannose; dTDP-alpha-D-fucofuranose; UDP-2-acetamido-2,6-dideoxy-beta-L-talose; UDP-2-acetamido-2,6-dideoxy-beta-L-lyxo-4-hexulose; UDP-N-acetyl-beta-L-fucosamine; UDP-2-acetamido-2-deoxy-alpha-D-galacturonamide; UDP-2,3-dideoxy-2-acetamido-3-acetamidino-alpha-D-mannuronic acid; UDP-2-acetamido-4-(D-alanylamino)-2,4,6-trideoxy-alpha-D-glucopyranose; UDP-2-acetamido-4-(D-alanylamino)-2,4,6-trideoxy-alpha-D-mannopyranose; 2-Acetamido-4-(D-alanylamino)-2,4,6-trideoxy-D-mannopyranose; 5-N-Acetyl-7-N-(D-alanyl)-legionaminic acid; CMP-5-N-acetyl-7-N-(D-alanyl)-legionaminic acid; UDP-2,4-diacetamido-2,4,6-trideoxy-beta-L-idose; UDP-2,4-diacetamido-2,4,6-trideoxy-beta-L-gulose; 2,4-Diacetamido-2,4,6-trideoxy-beta-L-gulose; 5,7-Diacetamido-3,5,7,9-tetradeoxy-L-glycero-D-galacto-non-2-ulosonic acid; CMP-5,7-diacetamido-3,5,7,9-tetradeoxy-L-glycero-D-galacto-non-2-ulosonic acid; dTDP-3-acetamido-3,6-dideoxy-alpha-D-glucose; UDP-2-acetamido-2,6-dideoxy-beta-L-mannose; UDP-2-acetamido-2,6-dideoxy-beta-L-glucose; UDP-2-acetamido-2,6-dideoxy-alpha-D-galactose; UDP-2-acetamido-2,6-dideoxy-alpha-D-glucose; UDP-2,6-dideoxy-2-acetamidino-beta-L-galactose; UDP-4-amino-4,6-dideoxy-N-acetyl-beta-L-idosamine; GDP-N-formyl-alpha-D-perosamine; UDP-2-acetamido-4-amino-2,4,6-trideoxy-D-galactose; UDP-2-acetamido-2-deoxy-L-altruronic acid

Modules complete in this genome:
  CMP-KDO biosynthesis, ribulose-5P => CMP-KDO (M00063)
  ADP-LDmanHep biosynthesis, sedoheptulose-7P => ADP-LDmanHep (M00064)
  dTDP-L-Rha biosynthesis, Glc-1P => dTDP-L-Rha (M00793)
  GDP-L-Fuc biosynthesis, GDP-Man => GDP-L-Fuc (M01016)
  GDP-6-deoxy-Tal biosynthesis, GDP-Man => GDP-6-deoxy-Tal (M01019)

Related pathways:
  Amino sugar and nucleotide sugar metabolism
